# Cardiolipin Biosynthesis CL(16:0/22:5(4Z,7Z,10Z,13Z,16Z)/22:5(7Z,10Z,13Z,16Z,19Z)/22:6(4Z,7Z,10Z,13Z,16Z,19Z)) (SMP0068843, PW069856)

Organism: Mus musculus
Category: Metabolic

## Steps
1. NADH + Dihydroxyacetone phosphate + Hydrogen Ion => NAD + Glycerol 3-phosphate; catalysed by Glycerol-3-phosphate dehydrogenase [NAD(+)], cytoplasmic (Gpd1)
2. Palmityl-CoA + Glycerol 3-phosphate => Coenzyme A + LPA(16:0/0:0); catalysed by Glycerol-3-phosphate acyltransferase 1, mitochondrial (Gpam)
3. Osbondoyl-CoA + LPA(16:0/0:0) => Coenzyme A + PA(16:0/22:5(4Z,7Z,10Z,13Z,16Z)); catalysed by 1-acyl-sn-glycerol-3-phosphate acyltransferase epsilon (Agpat5)
4. Transport: PA(16:0/22:5(4Z,7Z,10Z,13Z,16Z)) [Mitochondrial Outer Membrane] => PA(16:0/22:5(4Z,7Z,10Z,13Z,16Z)) [Mitochondrial Inner Membrane]
5. PA(16:0/22:5(4Z,7Z,10Z,13Z,16Z)) + Cytidine triphosphate => CDP-DG(16:0/22:5(4Z,7Z,10Z,13Z,16Z)) + Pyrophosphate; catalysed by Phosphatidate cytidylyltransferase 2 (Cds2); EC 2.7.7.41
6. CDP-DG(16:0/22:5(4Z,7Z,10Z,13Z,16Z)) + Glycerol 3-phosphate => Cytidine monophosphate + PGP(16:0/22:5(4Z,7Z,10Z,13Z,16Z)); catalysed by CDP-diacylglycerol--glycerol-3-phosphate 3-phosphatidyltransferase, mitochondrial (Pgs1); EC 2.7.8.5
7. Water + PGP(16:0/22:5(4Z,7Z,10Z,13Z,16Z)) => PG(16:0/22:5(4Z,7Z,10Z,13Z,16Z)) + Phosphate; catalysed by Phosphatidylglycerophosphatase and protein-tyrosine phosphatase 1 (Ptpmt1)
8. PG(16:0/22:5(4Z,7Z,10Z,13Z,16Z)) + CDP-DG(22:5(7Z,10Z,13Z,16Z,19Z)/22:6(4Z,7Z,10Z,13Z,16Z,19Z)) => Cytidine monophosphate + CL(16:0/22:5(4Z,7Z,10Z,13Z,16Z)/22:5(7Z,10Z,13Z,16Z,19Z)/22:6(4Z,7Z,10Z,13Z,16Z,19Z)); catalysed by Cardiolipin synthase (CMP-forming) (Crls1)

## Linked pathways
Glycolysis via Dihydroxyacetone phosphate

## Proteins
Glycerol-3-phosphate acyltransferase 1, mitochondrial (Gpam, Q61586); Phosphatidylglycerophosphatase and protein-tyrosine phosphatase 1 (Ptpmt1, Q66GT5); CDP-diacylglycerol--glycerol-3-phosphate 3-phosphatidyltransferase, mitochondrial (Pgs1, Q8BHF7); Phosphatidate cytidylyltransferase 2 (Cds2, Q99L43); 1-acyl-sn-glycerol-3-phosphate acyltransferase epsilon (Agpat5, Q9D1E8); Cardiolipin synthase (CMP-forming) (Crls1, Q80ZM8); Glycerol-3-phosphate dehydrogenase [NAD(+)], cytoplasmic (Gpd1, P13707)

## Metabolites
CDP-DG(16:0/22:5(4Z,7Z,10Z,13Z,16Z)); CDP-DG(22:5(7Z,10Z,13Z,16Z,19Z)/22:6(4Z,7Z,10Z,13Z,16Z,19Z)); CL(16:0/22:5(4Z,7Z,10Z,13Z,16Z)/22:5(7Z,10Z,13Z,16Z,19Z)/22:6(4Z,7Z,10Z,13Z,16Z,19Z)); Coenzyme A; Cytidine monophosphate; Cytidine triphosphate; Dihydroxyacetone phosphate; Glycerol 3-phosphate; Hydrogen Ion; LPA(16:0/0:0); NAD; NADH; Osbondoyl-CoA; PA(16:0/22:5(4Z,7Z,10Z,13Z,16Z)); PG(16:0/22:5(4Z,7Z,10Z,13Z,16Z)); PGP(16:0/22:5(4Z,7Z,10Z,13Z,16Z)); Palmityl-CoA; Phosphate; Pyrophosphate; Water

## Summary
Cardiolipin (CL) is an important component of the inner mitochondrial membrane where it constitutes about 20% of the total lipid composition. It is essential for the optimal function of numerous enzymes that are involved in mitochondrial energy metabolism (Wikipedia). Cardiolipin biosynthesis occurs mainly in the mitochondria, but there also exists an alternative synthesis route for CDP-diacylglycerol that takes place in the endoplasmic reticulum. This second route may supplement this pathway. All membrane-localized enzymes are coloured dark green in the image. First, dihydroxyacetone phosphate (or glycerone phosphate) from glycolysis is used by the cytosolic enzyme glycerol-3-phosphate dehydrogenase [NAD(+)] to synthesize sn-glycerol 3-phosphate. Second, the mitochondrial outer membrane enzyme glycerol-3-phosphate acyltransferase esterifies an acyl-group to the sn-1 position of sn-glycerol 3-phosphate to form 1-acyl-sn-glycerol 3-phosphate (lysophosphatidic acid or LPA). Third, the enzyme 1-acyl-sn-glycerol-3-phosphate acyltransferase converts LPA into phosphatidic acid (PA or 1,2-diacyl-sn-glycerol 3-phosphate) by esterifying an acyl-group to the sn-2 position of the glycerol backbone. PA is then transferred to the inner mitochondrial membrane to continue cardiolipin synthesis. Fourth, magnesium-dependent phosphatidate cytidylyltransferase catalyzes the conversion of PA into CDP-diacylglycerol. Fifth, CDP-diacylglycerol--glycerol-3-phosphate 3-phosphatidyltransferase synthesizes phosphatidylglycerophosphate (PGP). Sixth, phosphatidylglycerophosphatase and protein-tyrosine phosphatase dephosphorylates PGP to form phosphatidylglycerol (PG). Last, cardiolipin synthase catalyzes the synthesis of cardiolipin by transferring a phosphatidyl group from a second CDP-diacylglycerol to PG. It requires a divalent metal cation cofactor.